Organism: Homo sapiens
Category: Metabolite Pathway / Metabolic

## Summary
A triglyceride (TG, triacylglycerol, TAG, or triacylglyceride) is an ester derived from glycerol and three fatty acids. Triglycerides are the main constituents of body fat in humans and other animals, as well as vegetable fat. They are also present in the blood to enable the bidirectional transference of adipose fat and blood glucose from the liver, and are a major component of human skin oils. (Wikipedia) De novo biosynthesis of triglycerides is also known as the phosphatidic acid pathway, and it is mainly associated with the liver and adipose tissue. All membrane-localized enzymes are coloured dark green in the image. First, dihydroxyacetone phosphate (or glycerone phosphate) from glycolysis is used by the cytosolic enzyme glycerol-3-phosphate dehydrogenase [NAD(+)] to synthesize sn-glycerol 3-phosphate. Second, the mitochondrial outer membrane enzyme glycerol-3-phosphate acyltransferase esterifies an acyl-group to the sn-1 position of sn-glycerol 3-phosphate to form 1-acyl-sn-glycerol 3-phosphate (lysophosphatidic acid or LPA). The next three steps are localized to the endoplasmic reticulum membrane. The enzyme 1-acyl-sn-glycerol-3-phosphate acyltransferase converts LPA into phosphatidic acid (1,2-diacyl-sn-glycerol 3-phosphate) by esterifying an acyl-group to the sn-2 position of the glycerol backbone. Next, magnesium-dependent phosphatidate phosphatase catalyzes the conversion of phosphatidic acid into diacylglycerol. Last, the enzyme diacylglycerol O-acyltransferase synthesizes triacylglycerol from diacylglycerol and a fatty acyl-CoA.

## Proteins
Glycerol-3-phosphate acyltransferase 1, mitochondrial (GPAM, Q9HCL2); Glycerol-3-phosphate dehydrogenase [NAD(+)], cytoplasmic (GPD1, P21695); 1-acyl-sn-glycerol-3-phosphate acyltransferase alpha (AGPAT1, Q99943); Diacylglycerol O-acyltransferase 1 (DGAT1, O75907); Phosphatidate phosphatase LPIN1 (LPIN1, Q14693)

## Metabolites
Anteisotridecanoyl-CoA; Coenzyme A; DG(20:0/a-13:0/0:0); Dihydroxyacetone phosphate; Eicosanoyl-CoA; Glycerol 3-phosphate; Hydrogen Ion; LPA(20:0/0:0); NAD; NADH; PA(20:0/a-13:0); Palmityl-CoA; Phosphate; TG(20:0/a-13:0/16:0); Water

## Steps
1. NADH + Dihydroxyacetone phosphate + Hydrogen Ion => NAD + Glycerol 3-phosphate; catalysed by Glycerol-3-phosphate dehydrogenase [NAD(+)], cytoplasmic (GPD1)
2. Eicosanoyl-CoA + Glycerol 3-phosphate => Coenzyme A + LPA(20:0/0:0); catalysed by Glycerol-3-phosphate acyltransferase 1, mitochondrial (GPAM)
3. Anteisotridecanoyl-CoA + LPA(20:0/0:0) => Coenzyme A + PA(20:0/a-13:0); catalysed by 1-acyl-sn-glycerol-3-phosphate acyltransferase alpha (AGPAT1)
4. PA(20:0/a-13:0) + Water => Phosphate + DG(20:0/a-13:0/0:0); catalysed by Phosphatidate phosphatase LPIN1 (LPIN1)
5. Palmityl-CoA + DG(20:0/a-13:0/0:0) => Coenzyme A + TG(20:0/a-13:0/16:0); catalysed by Diacylglycerol O-acyltransferase 1 (DGAT1)

## Linked pathways
Glycolysis via Dihydroxyacetone phosphate

## References
PMID 18238778, PMID 21873652, PMID 16214399, PMID 8944226, PMID 24549054, PMID 7772607, PMID 14702039, PMID 17974005

Pathway: De Novo Triacylglycerol Biosynthesis TG(20:0/a-13:0/16:0) (SMP0033930, PW034832)